avenanthramide biosynthesis in an organism or community that the file does not name
Subsystem of bin1 (pavan-kumar-s/community_modelling), a genome-scale metabolic model of an organism or community that the file does not name. It holds 3 reactions and 2 genes.

1. L-phenylalanine ammonia-lyase (trans-cinnamate-forming), EC 4.3.1.23, 4.3.1.25
   L-Phenylalanine -> NH3 + (E)-Cinnamate  (cytosol)
   Genes: NODE_12_31338_32867
   KEGG R00697; MetaNetX MNXR106649

2. S-Adenosyl-L-methionine:caffeoyl-CoA 3-O-methyltransferase, EC 2.1.1.104
   S-Adenosyl-L-methionine + Caffeoyl-CoA <-> H+ + S-Adenosyl-homocysteine + Feruloyl-CoA  (cytosol)
   Genes: NODE_1_836914_836270
   KEGG R01942; MetaNetX MNXR107243

3. S-adenosyl-L-methionine:caffeoyl-CoA 3-O-methyltransferase, EC 2.1.1.104
   S-Adenosyl-L-methionine + 5-Hydroxyferuloyl-CoA <-> 2 H+ + S-Adenosyl-homocysteine + Sinapoyl-CoA  (cytosol)
   Genes: NODE_1_836914_836270
   KEGG R06578; MetaNetX MNXR110365